1313.39228 (emmamglass/PATHGENN), a genome-scale metabolic model of an organism or community that the file does not name: subsystems with one or two reactions
The model file names no subsystems; reactions are grouped by the subsystem or pathway that their identifiers have in BiGG, VMH, KEGG or MetaCyc, so a group may be only a fragment of its pathway.
Gene identifiers with a prefix, such as snv:SPNINV200_03970, appear to be sequence matches in KEGG and can belong to other species.

Aminoacyl-tRNA biosynthesis
- ATP + L-Glutamine + Glu-tRNA(Gln) + H2O <-> ADP + Phosphate + L-Glutamate + Gln-tRNA(Gln) + H+ in the cytosol. Glu-Trna(Gln):L-Glutamine Amido-Ligase(Adp-Forming) (EC 6.3.5.7), encoded by snv:SPNINV200_03970 or spd:SPD_0396 or era:ERE_19120 or ere:EUBREC_1168 or ert:EUR_22340 or snt:SPT_0474.
- Asn-tRNA(Asn) + ADP + Phosphate + L-Glutamate + 2 H+ <-> Asp-tRNA(Asn) + H2O + ATP + L-Glutamine in the cytosol. Asp-tRNA(Asn):L-glutamine amido-ligase (ADP-forming) (EC 6.3.5.6), encoded by snv:SPNINV200_03970 or spd:SPD_0396 or era:ERE_19120 or ere:EUBREC_1168 or ert:EUR_22340 or snt:SPT_0474.

Ascorbate and aldarate metabolism
- L-Ascorbate + Protein N-pros-phosphohistidine <-> L-Ascorbate 6-phosphate + Protein histidine in the cytosol. rxn07486 (EC 2.7.1.69), encoded by spn:SP_2037 or sub:SUB1761 or spn:SP_2130 or adc:FOC79_05775 or spx:SPG_1950 or snp:SPAP_2064 or spd:SPD_1959 or pih:UB51_09680.
- H2O + L-Ascorbate 6-phosphate <-> 3-keto-L-gulonate-6-phosphate in the cytosol. L-ascorbate 6-phosphate lactonase (EC 3.1.1.-), encoded by spn:SP_2031.

S-methyl-5'-thioadenosine degradation III
- 5-Methylthioadenosine + H2O + H+ <-> 5'-Deoxy-5'-methylthioinosine + NH3 in the cytosol. S-Methyl-5'-Thioadenosine Amidohydrolase (EC 3.5.4.31), encoded by spp:SPP_1375 or spw:SPCG_1345 or spng:HMPREF1038_01343 or spx:SPG_1296 or sjj:SPJ_1256.

Styrene degradation
- Acrylamide + H2O -> Acrylate + NH3 in the cytosol. Acrylamidase (EC 3.5.1.4), encoded by vei:Veis_0353 or lagg:B0E33_10030 or fbt:D770_25305.
- 3-Vinylcatechol + O2 -> 2-Hydroxy-6-oxoocta-2,4,7-trienoate + H+ in the cytosol. rxn03704 (EC 1.13.11.2), encoded by sne:SPN23F00820.

Cyanoamino acid metabolism
- H2O + (R)-Prunasin <-> Mandelonitrile + ALPHA-D-GLUCOSE in the cytosol. (R)-Prunasin beta-D-glucohydrolase (EC 3.2.1.118), encoded by noa:BKM31_32915 or spd:SPD_1830.
- (R)-Prunasin + ALPHA-D-GLUCOSE <-> (R)-Amygdalin + H2O in the cytosol. amygdalin beta-glucosidase (EC 3.2.1.117), encoded by noa:BKM31_32915 or spd:SPD_1830.

Phenylpropanoid biosynthesis
- beta-D-Glucosyl-2-coumarinate + H2O <-> 2-Coumarinate + beta-D-Glucose in the cytosol. Beta-D-Glucosyl-2-Coumarinate Glucohydrolase (EC 3.2.1.21), encoded by noa:BKM31_32915 or spd:SPD_1830.
- 5-Hydroxyferuloyl-CoA + S-Adenosyl-L-methionine <-> Sinapoyl-CoA + S-Adenosyl-homocysteine + H+ in the cytosol. S-Adenosyl-L-Methionine:Caffeoyl-Coa 3-O-Methyltransferase (EC 2.1.1.104), encoded by cbae:COR50_09245.

Biosynthesis of unsaturated fatty acids
- 3-Oxostearoyl-CoA + NADPH + H+ <-> 3-Hydroxystearoyl-CoA + NADP in the cytosol. rxn07573 (EC 1.1.1.-), encoded by spx:SPG_0723 or spd:SPD_0384.

base-degraded thiamine salvage
- NH3 + Toxopyrimidine -> (4-amino-2-methylpyrimidin-5-yl)methanaminium + H2O + H+ in the cytosol. 4-amino-5-aminomethyl-2-methylpyrimidine aminohydrolase (EC 3.5.99.2), encoded by spd:SPD_0628 or spd:SPD_0622.

Arachidonic acid metabolism
- 15(S)-HPETE + 2 GSH -> Oxidized glutathione + 15(S)-HETE + H2O in the cytosol. Glutathione: 15-HPETE oxidoreductase (EC 1.11.1.9), encoded by spd:SPD_0286 or hyz:AXW84_14840 or cjt:EG359_03770.
- 5(S)-HPETE + 2 GSH -> 5-HETE + H2O + Oxidized glutathione in the cytosol. Glutathione: 5-HPETE oxidoreductase (EC 1.11.1.9), encoded by spd:SPD_0286 or hyz:AXW84_14840 or cjt:EG359_03770.

pyruvate fermentation to acetate and lactate I
- NAD + CoA + Pyruvate <-> Acetyl-CoA + NADH + CO2 in the cytosol. Pyruvate Dehydrogenase (EC 1.2.1.-, 1.2.1.M10, 1.2.4.1), encoded by sne:SPN23F10660 or spn:SP_1163 or spn:SP_1164 or spp:SPP_1204.

Polyketide sugar unit biosynthesis
- dTDP-3-amino-3,4,6-trideoxy-alpha-D-glucose + 2 S-Adenosyl-L-methionine -> dTDP-alpha-D-desosamine + 2 S-Adenosyl-homocysteine + 2 H+ in the cytosol. S-Adenosyl-L-Methionine:Dtdp-3-Amino-3,4,6-Trideoxy-Alpha-D-Glucopyranose 3-N,N-Dimethyltransferase (EC 2.1.1.234), encoded by sen:SACE_0718.

glycerol degradation V
- Glycerone + Phosphoenolpyruvate -> Pyruvate + Glycerone-phosphate in the cytosol. Phosphoenolpyruvate:glycerone phosphotransferase (EC 2.7.1.121), encoded by spx:SPG_1072 or mpro:BJP34_00205 or parr:EOJ32_14045 or cai:Caci_1098 or alf:CFBP5473_16445.

Lipoic acid metabolism
- (R)-Lipoic acid + ATP -> PPi + Lipoyl-AMP in the cytosol. ATP:lipoate adenylyltransferase (EC 2.7.7.63), encoded by spx:SPG_1061.
- Lipoyl-AMP + Apoprotein <-> Protein N6-(lipoyl)lysine + AMP + 2 H+ in the cytosol. rxn07585 (EC 2.7.7.63), encoded by spx:SPG_1061.

Taurine and hypotaurine metabolism
- Phosphate + Acetyl-CoA <-> CoA + Acetylphosphate in the cytosol. Acetyl-Coa:Phosphate Acetyltransferase (EC 2.3.1.8), encoded by fop:FNB79_15840 or spn:SP_1100.
- ATP + Acetate <-> ADP + Acetylphosphate in the cytosol. Acetate Kinase (Ec:2.7.2.1) (EC 2.7.2.15), encoded by achr:C2U31_11105 or sni:INV104_17610.

Glycosphingolipid biosynthesis - ganglio series
- GM2 + H2O <-> GM3 + N-Acetyl-beta-D-galactosamine in the cytosol. N-Acetyl-D-galactosaminyl-(N-acetylneuraminyl)-D-galactosyl-D- glucosylceramide N-acetylhexosaminohydrolase (EC 3.2.1.52), encoded by spx:SPG_0062 or spd:SPD_1969 or fbe:FF125_09250 or sor:SOR_1642.

Lipopolysaccharide biosynthesis
- UDP-2,3-bis(3-hydroxytetradecanoyl)glucosamine + Lipid X <-> Lipid A disaccharide + UDP in the cytosol. Udp-2,3-Bis(3-Hydroxytetradecanoyl)Glucosamine:2,3-Bis-(3-Hydroxytetradecanoyl)-Alpha-D-Glucosaminyl-1-Phosphate 2,3-Bis(3-Hydroxytetradecanoyl)-Glucosaminyltransferase (EC 2.4.1.182), encoded by bacc:BRDCF_p905.
- KDO + CTP -> CMP-KDO + PPi + H+ in the cytosol. CTP:3-deoxy-D-manno-octulosonate cytidylyltransferase (EC 2.7.7.38), encoded by lyj:FKV23_08795.

trehalose degradation I (low osmolarity)
- H2O + Trehalose 6-phosphate <-> beta-D-Glucose + beta-D-Glucose 6-phosphate in the cytosol. R06113 (EC 3.2.1.122, 3.2.1.93), encoded by snx:SPNOXC16540.

Biosynthesis of ansamycins
- Aminofructose 6-phosphate + ribose-5-phosphate <-> Iminoerythrose 4-phosphate + Sedoheptulose7-phosphate in the cytosol. 1-deoxy-1-imino-D-erythrose 4-phosphate synthase (EC 2.2.1.1), encoded by snb:SP670_1700 or snv:SPNINV200_18440 or apv:Apar_0129 or spx:SPG_2064 or sne:SPN23F21600.

Carbon fixation in photosynthetic organisms
- D-fructose-6-phosphate + Glyceraldehyde3-phosphate <-> D-Xylulose5-phosphate + D-Erythrose4-phosphate in the cytosol. Transketolase, Putative (EC 2.2.1.1), encoded by snb:SP670_1700 or snv:SPNINV200_18440 or apv:Apar_0129 or spx:SPG_2064 or sne:SPN23F21600.
- Glycerone-phosphate + D-Erythrose4-phosphate <-> Sedoheptulose 1,7-bisphosphate in the cytosol. Sedoheptulose 1,7-Bisphosphate D-Glyceraldehyde-3-Phosphate-Lyase (EC 4.1.2.-, 4.1.2.13), encoded by spn:SP_0605.

Fatty Acid Degradation
- 1-Alcohol + NAD <-> NADH + H+ + RCHO in the cytosol. primary_alcohol:NAD+ oxidoreductase (EC 1.1.1.1, 1.1.1.71), encoded by std:SPPN_10495 or spn:SP_1855 or snx:SPNOXC19020 or spd:SPD_1834 or spn:SP_0285.
- Crotonyl-CoA + H2O <-> (S)-3-Hydroxybutyryl-CoA in the cytosol. Probable Enoyl-Coa Hydratase/Isomerase (EC 4.2.1.-, 4.2.1.17, 4.2.1.55), encoded by dex:HWD60_13890.

Tyrosine metabolism
- 3,4-Dihydroxymandelaldehyde + NADH + H+ <-> 3,4-Dihydroxyphenylethyleneglycol + NAD in the cytosol. 3,4-Dihydroxyphenylglycolaldehyde Reductase (EC 1.1.1.1), encoded by std:SPPN_10495 or spn:SP_1855 or snx:SPNOXC19020 or spd:SPD_1834 or spn:SP_0285.
- H2O + L-Tyrosine -> Phenol + NH3 + Pyruvate in the cytosol. L-Tyrosine Phenol-Lyase (Deaminating; Pyruvate-Forming) (EC 4.1.99.2), no gene assigned.

Retinol metabolism
- Retinol + NAD <-> Retinal + NADH + H+ in the cytosol. Retinol Dehydrogenase (EC 1.1.1.1, 1.1.1.105), encoded by std:SPPN_10495 or spn:SP_1855 or anp:FK178_02555 or spn:SP_0285.

beta-Alanine metabolism
- 3-Hydroxypropanoyl-CoA <-> Acrylyl-CoA + H2O in the cytosol. 3-Hydroxypropionyl-CoA hydro-lyase (EC 4.2.1.116, 4.2.1.17), encoded by dex:HWD60_13890.

unsaturated, even numbered fatty acid beta-oxidation
- 3-Hydroxybutanoyl-CoA <-> H2O + Crotonyl-CoA in the cytosol. Atech2 (EC 4.2.1.119, 4.2.1.17, 4.2.1.55), encoded by dex:HWD60_13890.

superpathway of seleno-compound metabolism
- O-Acetyl-L-serine + Selenide <-> Acetate + Selenocysteine in the cytosol. O3-Acetyl-L-serine acetate-lyase (adding hydrogen sulfide) (EC 2.5.1.47), encoded by snb:SP670_2357.

Fluorobenzoate degradation
- 5-Fluoromuconolactone + H2O <-> F- + 2 H+ + Maleylacetate in the cytosol. 5-fluoromuconolactone lactonohydrolase (EC 3.1.1.45), encoded by llu:AKJ09_01258.
- 4-Fluoromuconolactone + H2O <-> 2 H+ + F- + Maleylacetate in the cytosol. 4-fluoromuconolactone lactonohydrolase (EC 3.1.1.45), encoded by llu:AKJ09_01258.

Biotin metabolism
- BIOT + ATP -> Biotinyl-5-AMP + PPi in the cytosol. Biotin:CoA ligase (AMP-forming) (EC 6.2.1.11, 6.3.4.10, 6.3.4.11), encoded by wci:WS105_0555 or spx:SPG_1787.
- Apo-[carboxylase] + Biotinyl-5-AMP <-> AMP + 2 H+ + Holo-[carboxylase] in the cytosol. Biotinyl-5'-AMP:apo-[carboxylase] ligase (AMP-forming) (EC 6.3.4.10, 6.3.4.11, 6.3.4.15), encoded by wci:WS105_0555 or spx:SPG_1787.

lactose degradation II
- 3-Ketolactose + H2O <-> 3-Keto-beta-D-galactose + beta-D-Glucose in the cytosol. 3-Ketolactose Hydrolase (EC 3.2.1.23), encoded by tep:TepRe1_0750 or snb:SP670_0704 or stv:V470_03170.

Butanoate metabolism
- H+ + (2S)-2-hydroxy-2-methyl-3-oxobutanoate -> (-)-acetoin + CO2 in the cytosol. (S)-2-Hydroxy-2-Methyl-3-Oxobutanoate Carboxy-Lyase (EC 4.1.1.5), encoded by snu:SPNA45_00812.
- Butanal + NAD + CoA <-> Butyryl-CoA + NADH + H+ in the cytosol. butanal dehydrogenase (EC 1.2.1.10, 1.2.1.57, 1.2.1.87), encoded by spd:SPD_1834.

cyanate degradation
- H+ + H2CO3 <-> H2O + CO2 in the cytosol. Carbonic acid hydro-lyase (EC 4.2.1.1), encoded by spn:SP_0024.

Synthesis and degradation of ketone bodies
- Acetoacetyl-CoA + H2O + Acetyl-CoA -> HMG-CoA + CoA + H+ in the cytosol. Hydroxymethylglutaryl Coa Synthase, Mitochondrial (EC 2.3.3.10, 4.1.3.5), encoded by sni:INV104_14720.

molybdenum cofactor biosynthesis
- Molybdate + 5'-O-{[({[(5aR,8R,9aR)-2-amino-4-oxo-6-sulfanyl-7-sulfido-3,5,5a,8,9a,10-hexahydro-4H-pyrano[3,2-g]pteridin-8-yl]methoxy}phosphinato)oxy]phosphinato}adenosine + H+ <-> Mo-molybdopterin + H2O + AMP in the cytosol. Adenylyl-Molybdopterin:Molybdate Molybdate Transferase (Amp-Forming) (EC 2.10.1.1), encoded by aai:AARI_04680 or iva:Isova_2221.

Penicillin and cephalosporin biosynthesis
- Cephalosporin C + H2O <-> Deacetylcephalosporin C + Acetate + H+ in the cytosol. Cephalosporin-C acetylhdrolase (EC 3.1.1.41), encoded by snx:SPNOXC14900.

Steroid hormone biosynthesis
- Estrone 3-sulfate + H2O -> Estrone + Sulfate + H+ in the cytosol. Estrone 3-sulfate sulfohydrolase (EC 3.1.6.1, 3.1.6.2), encoded by vir:X953_15095 or sni:INV104_15470.

Biosynthesis of vancomycin group antibiotics
- (S)-4-Hydroxymandelate + FMN <-> 4-Hydroxybenzoylformate + FMNH2 in the cytosol. rxn04482, encoded by mrm:A7982_09601.

N-Glycan biosynthesis
- Dolichyl phosphate + H+ + GDP-mannose <-> Dolichyl phosphate D-mannose + GDP in the cytosol. GDPmannose:dolichyl-phosphate O-beta-D-mannosyltransferase (EC 2.4.1.83), encoded by mag:amb1082.

superpathway of cytosolic glycolysis (plants), pyruvate dehydrogenase and TCA cycle
- NAD + CoA + 2-Oxoglutarate <-> NADH + CO2 + Succinyl-CoA in the cytosol. 2-Oxoglutarate dehydrogenase complex (EC 1.2.1.M9, 1.2.4.2, 1.8.1.4), encoded by spp:SPP_1204.

iron reduction and absorption
- 2 Fe2+ [extracellular] -> 2 Fe2+ [cytosol]. RXN-9458.ce, no gene assigned.

rubber biosynthesis
- Isopentenyldiphosphate + Farnesyldiphosphate -> trans,trans,cis-Geranylgeranyl diphosphate + PPi + H+ in the cytosol. Farnesyl Diphosphate:Isopentenyl Diphosphate Farnesyl Cistransferase (EC 2.5.1.-), no gene assigned.

anaerobic aromatic compound degradation (Thauera aromatica)
- Phenol + Phosphate -> H2O + Phenylphosphate in the cytosol. phenol kinase, no gene assigned.

poly(ribitol phosphate) wall teichoic acid biosynthesis I (B. subtilis)
- Undecaprenyl diphospho N-acetyl-glucosamine + UDP-N-acetyl-D-mannosamine -> N-Acetyl-beta-D-mannosaminyl-1,4-N-acetyl-D- glucosaminyldiphosphoundecaprenol + UDP in the cytosol. Udp-N-Acetyl-D-Mannosamine:N-Acetyl-Beta-D-Glucosaminyldiphosphoundecaprenol Beta-1,4-N-Acetylmannosaminyltransferase (EC 2.4.1.187), no gene assigned.

palmitate biosynthesis I (animals and fungi)
- NADPH + H+ + (2E)-Hexadecenoyl-[acp] -> NADP + Palmitoyl-ACP in the cytosol. Trans Hexadecenoyl-[Acp] Reductase (Nadph, B-Specific) (EC 1.3.1.10, 1.3.1.39), no gene assigned.

L-lysine biosynthesis I
- Pyruvate + L-Aspartate4-semialdehyde -> Dihydrodipicolinate + 2 H2O + H+ in the cytosol. L-Aspartate-4-Semialdehyde Hydro-Lyase (Adding Pyruvate And Cyclizing) (EC 4.2.1.52), no gene assigned.

enterobacterial common antigen biosynthesis
- UDP-N-acetylglucosamine + Undecaprenylphosphate -> UMP + Undecaprenyl diphospho N-acetyl-glucosamine in the cytosol. Udp-N-Acetyl-D-Glucosamine:Undecaprenyl-Phosphate N-Acetyl-D-Glucosamine Phosphotransferase (EC 2.7.8.33), no gene assigned.

C4 photosynthetic carbon assimilation cycle, NAD-ME type
- L-Alanine [extracellular] -> L-Alanine [cytosol]. L-alanine transport via diffusion (extracellular to periplasm), no gene assigned.
- L-Aspartate [extracellular] -> L-Aspartate [cytosol]. L-aspartate transport via diffusion (extracellular to periplasm), no gene assigned.